One subsystem of AGORA2 Salmonella enterica subsp enterica serovar Newport str CVM 4176, a genome-scale metabolic model of Salmonella enterica subsp enterica serovar Newport str CVM 4176, version 2.01: 21 reactions and 22 genes.

reaction | equation | compartment | EC | gene rule | PMID
2-oxodipate:lipoamide 2-oxidoreductase(decarboxylating and acceptor-succinylating) | 2-oxoadipate(2-) + CoA + NAD+ → CO2 + glutaryl-CoA(5-) + NADH | cytosol | - | WP_000972963.1 | -
4-hydroxy-tetrahydrodipicolinate synthase | L-Aspartate 4-semialdehyde + Pyruvate ⇌ 4-hydroxy-tetrahydrodipicolinate + H2O + H+ | cytosol | - | 859197.3.1808.peg | -
4-hydroxy-tetrahydrodipicolinate reductase | 4-hydroxy-tetrahydrodipicolinate + H+ + NADH ⇌ H2O + NAD+ + 2,3,4,5-Tetrahydrodipicolinate | cytosol | - | 859197.3.4212.peg | -
tetrahydrodipicolinate succinylase | H2O + Succinyl-CoA + 2,3,4,5-Tetrahydrodipicolinate → CoA + N-Succinyl-2-L-amino-6-oxoheptanedioate | cytosol | 2.3.1.117 | 859197.3.4627.peg | -
succinyldiaminopimelate transaminase | 2-Oxoglutarate + N-Succinyl-LL-2,6-diaminoheptanedioate ⇌ L-glutamate + N-Succinyl-2-L-amino-6-oxoheptanedioate | cytosol | 2.6.1.17 | 859197.3.3489_8.peg | -
5-aminopentanoate:2-oxoglutarate aminotransferase | 5-Aminopentanoate + 2-Oxoglutarate ⇌ L-glutamate + 5-Oxopentanoate | cytosol | 2.6.1.48 | - | -
glutarate-semialdehyde:NAD+ oxidoreductase | H2O + NAD+ + 5-Oxopentanoate ⇌ Glutarate + 2 H+ + NADH | cytosol | 1.2.1.20 | - | -
glutaryl-CoA synthetase | ATP + CoA + Glutarate → ADP + glutaryl-CoA(5-) + phosphate | cytosol | 6.2.1.6 | - | -
Lysine biosynthesis AAA pathway 2/AcetylCoA to Lysine | N2-Acetyl-L-aminoadipyl-delta-phosphate + NADPH → N2-Acetyl-L-aminoadipate semialdehyde + NADP+ + phosphate | cytosol | - | WP_000799940.1 or WP_001289141.1 or SEEN176_RS33260 | -
N-acetyl-L,L-diaminopimelate deacetylase | H2O + N6-Acetyl-LL-2,6-diaminoheptanedioate ⇌ LL-2,6-Diaminoheptanedioate + Acetate | cytosol | 3.5.1.47 | 859197.3.43_17.peg | -
diaminopimelate epimerase | LL-2,6-Diaminoheptanedioate ⇌ meso-2,6-Diaminoheptanedioate | cytosol | 5.1.1.7 | WP_001160671.1 or SEEN176_RS25995 | -
diaminopimelate decarboxylase | meso-2,6-Diaminoheptanedioate + H+ → CO2 + L-lysine | cytosol | 4.1.1.20 | 859197.3.1348_21.peg or 859197.3.2655_21.peg | -
Lysine 2,3-aminomutase (EC 5.4.3.2) | L-lysine ⇌ (3S)-3,6-Diaminohexanoate | cytosol | 5.4.3.2 | SEEN176_RS27100 | -
lysine decarboxylase | H+ + L-lysine → 1,5-Diaminopentane + CO2 | cytosol | 4.1.1.18 | (WP_000978691.1 or WP_001278580.1) or SEEN176_RS34540 or SEEN176_RS47215 | -
Cadaverine aminotranferase | 1,5-Diaminopentane + 2-Oxoglutarate → L-glutamate + H2O + H+ + Piperideine | cytosol | - | - | -
Piperideine dehydrogenase | 2 H2O + NAD+ + Piperideine → 5-Aminopentanoate + H+ + NADH | cytosol | 1.5.1 | - | -
Lysine racemase | L-lysine ⇌ D-lysine | cytosol | - | SEEN176_RS26165 | -
D-2,6-Diaminohexanoic acid 5,6-aminomutase | D-lysine ⇌ 2,5-Diaminohexanoate | cytosol | - | WP_000045262.1 | -
HMR 6975 | S-Adenosyl-L-methionine + Peptidyl-L-lysine → Protein N6-Methyl-L-Lysine + S-Adenosyl-L-homocysteine | cytosol | 2.1.1.43 | SEEN176_RS32450 | -
S-Adenosyl-L-Methionine:Cytochrome-C-L-Lysine N6-Methyltransferase | Protein N6-Methyl-L-Lysine + S-Adenosyl-L-methionine → Protein N6,N6-dimethyl-L-lysine + S-Adenosyl-L-homocysteine | cytosol | 2.1.1.43 | SEEN176_RS32450 | -
succinyl-diaminopimelate desuccinylase | H2O + N-Succinyl-LL-2,6-diaminoheptanedioate → LL-2,6-Diaminoheptanedioate + Succinate | cytosol | 3.5.1.18 | 859197.3.1802.peg | -

Subsystem: Lysine metabolism